One subsystem of EMBL GEMs Caulobacter crescentus NA1000, a genome-scale metabolic model of Caulobacter crescentus NA1000: 25 reactions and 8 genes.
The model file names no subsystems; reactions are grouped by the subsystem or pathway that their identifiers have in BiGG, VMH, KEGG or MetaCyc, so a group may be only a fragment of its pathway.

reaction | equation | compartment | EC | gene rule | PMID
DHCINM transport via diffusion  extracellular to periplasm | 3,4-Dihydroxy-trans-cinnamate [extracellular space] ⇌ 3,4-Dihydroxy-trans-cinnamate [periplasm] | several | - | - | -
3OXOADPt LPAREN ex RPAREN | 3-Oxoadipate [extracellular space] ⇌ 3-Oxoadipate [periplasm] | several | - | - | -
Benzyl alcohol transport via diffusion (extraorganism to periplasm) | Benzyl alcohol [periplasm] ⇌ Benzyl alcohol [extracellular space] | several | - | CCNA_00201 or pal | -
Benzoate transport via diffusion (extracellular to periplasm) | Benzoate [extracellular space] ⇌ Benzoate [periplasm] | several | - | CCNA_00201 or pal | -
Conyferyl alcohol transport via diffusion  extracellular to periplasm | Coniferol [extracellular space] ⇌ Coniferol [periplasm] | several | - | - | -
Cromate transport via diffusion (extracellular to periplasm) | Chromate [extracellular space] ⇌ Chromate [periplasm] | several | - | CCNA_00201 or pal | -
Fatty acid (dodecanoate) transport via facilitated irreversible diffusion (extracellular to periplasm) | Dodecanoate (n-C12:0) [extracellular space] → Dodecanoate (n-C12:0) [periplasm] | several | - | CCNA_02179 | -
Fe-enterobactin transport via ton system (extracellular) | Fe-enterobactin [extracellular space] + H+ [periplasm] → H+ [cytosol] + Fe-enterobactin [periplasm] | several | - | - | -
Guanine transport via diffusion (extracellular to periplasm) | Guanine [extracellular space] ⇌ Guanine [periplasm] | several | - | CCNA_00201 or pal | -
Hexadecanoate transport via facilitated irreversible diffusion (extracellular to periplasm) | Hexadecanoate (n-C16:0) [extracellular space] → Hexadecanoate (n-C16:0) [periplasm] | several | - | CCNA_02179 | -
Hexadecenoate transport via facilitated irreversible diffusion (extracellular to periplasm) | Hexadecenoate (n-C16:1) [extracellular space] → Hexadecenoate (n-C16:1) [periplasm] | several | - | CCNA_02179 | -
4-hydroxyphenylacetate transport via diffusion (extracellular to periplasm) | 4-Hydroxyphenylacetate [extracellular space] ⇌ 4-Hydroxyphenylacetate [periplasm] | several | - | CCNA_01018 or CCNA_02549 | -
KDO(2)-lipid IV A transport via vector (periplasm to extracellular) | KDO(2)-lipid IV(A) [periplasm] → KDO(2)-lipid IV(A) [extracellular space] | several | - | - | -
Octadecanoate transport via facilitated irreversible diffusion (extracellular to periplasm) | Octadecanoate (n-C18:0) [extracellular space] → Octadecanoate (n-C18:0) [periplasm] | several | - | CCNA_02179 | -
Octadecenoate (n-C18:1) transport via facilitated irreversible diffusion (extracellular to periplasm) | Octadecenoate (n-C18:1) [extracellular space] → Octadecenoate (n-C18:1) [periplasm] | several | - | CCNA_02179 | -
Oxalate:Formate antiporter (extracellular to periplasm) | Oxalate [extracellular space] ⇌ Oxalate [periplasm] | several | - | CCNA_00201 or pal | -
Salmochelin S4 Fe III transport via ton system extracellular | H+ [periplasm] + Salmochelin-S4-Fe-III [extracellular space] → H+ [cytosol] + Salmochelin-S4-Fe-III [periplasm] | several | - | - | -
T4HCINNM transport via diffusion  extracellular to periplasm | Trans 4 Hydroxycinnamate [extracellular space] ⇌ Trans 4 Hydroxycinnamate [periplasm] | several | - | - | -
Toluene  outer membrane porin transport | Toluene [extracellular space] ⇌ Toluene [periplasm] | several | - | CCNA_00201 or pal | -
Tetradecanoate transport via facilitated irreversible diffusion (extracellular to periplasm) | Tetradecanoate (n-C14:0) [extracellular space] → Tetradecanoate (n-C14:0) [periplasm] | several | - | CCNA_02179 | -
Tetradecenoate transport via facilitated irreversible diffusion (extracellular to periplasm) | Tetradecenoate (n-C14:1) [extracellular space] → Tetradecenoate (n-C14:1) [periplasm] | several | - | CCNA_02179 | -
Novobiocin transport via diffusion (extracellular to periplasm) | Novobiocin [extracellular space] ⇌ Novobiocin [periplasm] | several | - | none (spontaneous) | -
Novobiocin transport via TolC system | H+ [periplasm] + Novobiocin [periplasm] → H+ [cytosol] + Novobiocin [extracellular space] | several | - | acrB2 and CCNA_00851 and rsaFb | -
Rifampin transport via diffusion (extracellular to periplasm) | Rifampin [extracellular space] ⇌ Rifampin [periplasm] | several | - | none (spontaneous) | -
Rifampin transport via TolC system | H+ [periplasm] + Rifampin [periplasm] → H+ [cytosol] + Rifampin [extracellular space] | several | - | acrB2 and CCNA_00851 and rsaFb | -

Subsystem: Transport, Outer Membrane